# Cardiolipin Biosynthesis CL(10:0/i-16:0/i-18:0/a-25:0) (SMP0181843, PW183535)

Organism: Homo sapiens
Category: Metabolite Pathway / Metabolic

## Description
Cardiolipin (CL) is an important component of the inner mitochondrial membrane where it constitutes about 20% of the total lipid composition. It is essential for the optimal function of numerous enzymes that are involved in mitochondrial energy metabolism (Wikipedia). Cardiolipin biosynthesis occurs mainly in the mitochondria, but there also exists an alternative synthesis route for CDP-diacylglycerol that takes place in the endoplasmic reticulum. This second route may supplement this pathway. All membrane-localized enzymes are coloured dark green in the image. First, dihydroxyacetone phosphate (or glycerone phosphate) from glycolysis is used by the cytosolic enzyme glycerol-3-phosphate dehydrogenase [NAD(+)] to synthesize sn-glycerol 3-phosphate. Second, the mitochondrial outer membrane enzyme glycerol-3-phosphate acyltransferase esterifies an acyl-group to the sn-1 position of sn-glycerol 3-phosphate to form 1-acyl-sn-glycerol 3-phosphate (lysophosphatidic acid or LPA). Third, the enzyme 1-acyl-sn-glycerol-3-phosphate acyltransferase converts LPA into phosphatidic acid (PA or 1,2-diacyl-sn-glycerol 3-phosphate) by esterifying an acyl-group to the sn-2 position of the glycerol backbone. PA is then transferred to the inner mitochondrial membrane to continue cardiolipin synthesis. Fourth, magnesium-dependent phosphatidate cytidylyltransferase catalyzes the conversion of PA into CDP-diacylglycerol. Fifth, CDP-diacylglycerol--glycerol-3-phosphate 3-phosphatidyltransferase synthesizes phosphatidylglycerophosphate (PGP). Sixth, phosphatidylglycerophosphatase and protein-tyrosine phosphatase dephosphorylates PGP to form phosphatidylglycerol (PG). Last, cardiolipin synthase catalyzes the synthesis of cardiolipin by transferring a phosphatidyl group from a second CDP-diacylglycerol to PG. It requires a divalent metal cation cofactor.

## Proteins
Glycerol-3-phosphate dehydrogenase [NAD(+)], cytoplasmic (GPD1, P21695); 1-Acyl-sn-glycerol-3-phosphate acyltransferase epsilon (AGPAT5, Q9NUQ2); Phosphatidate cytidylyltransferase 2 (CDS2, O95674); CDP-diacylglycerol--glycerol-3-phosphate 3-phosphatidyltransferase, mitochondrial (PGS1, Q32NB8); Phosphatidylglycerophosphatase and protein-tyrosine phosphatase 1 (PTPMT1, Q8WUK0); Cardiolipin synthase (CRLS1, Q9UJA2); Glycerol-3-phosphate acyltransferase

## Genes in the diagram
GPAM

## Metabolites
CDP-DG(i-18:0/a-25:0); Coenzyme A; Cytidine monophosphate; Cytidine triphosphate; Decanoyl-CoA; Dihydroxyacetone phosphate; Glycerol 3-phosphate; Hydrogen Ion; Isohexadecanoyl-CoA; LysoPA(10:0/0:0); NAD; NADH; PA(10:0/i-16:0); PG(16:0/16:0); Phosphate; Pyrophosphate; Water

## Reactions among these elements
1. Dihydroxyacetone phosphate + NADH => Glycerol 3-phosphate + NAD; catalysed by Glycerol-3-phosphate dehydrogenase [NAD(+)], cytoplasmic (GPD1)
2. Decanoyl-CoA + Glycerol 3-phosphate => Coenzyme A + LysoPA(10:0/0:0); catalysed by Glycerol-3-phosphate acyltransferase (GPAM), glycerol-3-phosphate acyltransferase
3. LysoPA(10:0/0:0) + Isohexadecanoyl-CoA => Coenzyme A + PA(10:0/i-16:0); catalysed by 1-Acyl-sn-glycerol-3-phosphate acyltransferase epsilon

## References
PMID 16678169, PMID 21173190, PMID 22409430, PMID 16460752, PMID 24549054, PMID 7772607, PMID 14702039, PMID 17974005